superpathway of fermentation (Chlamydomonas reinhardtii) in an organism or community that the file does not name
Subsystem of output_orthofinder_from_HS (PaulineGHG/aucomana), a genome-scale metabolic model of an organism or community that the file does not name. It holds 6 reactions and 14 genes.

reaction | equation | compartment | EC | gene rule | PMID
propionate kinase | ATP + acetate <-> ADP + acetyl phosphate | cytosol | - | (LF82_2233) or (LF82_0017) | -
phosphate acetyltransferase | phosphate + acetyl-CoA <-> acetyl phosphate + CoA | cytosol | - | (LF82_1763) or (LF82_0583) | -
alcohol dehydrogenase, iron-containing | ethanol + NAD+ <-> acetaldehyde + NADH + H+ | cytosol | - | (LF82_0737) or (LF82_2586) or (LF82_0035) or (LF82_3344) | -
acetaldehyde dehydrogenase | acetaldehyde + CoA + NAD+ <-> acetyl-CoA + NADH + H+ | cytosol | - | LF82_0035 | -
formate acetyltransferase | formate + acetyl-CoA <-> pyruvate + CoA | cytosol | - | (LF82_2650) or (LF82_2234) or (LF82_1624) or (LF82_1622) | -
D-lactate dehydrogenase | (R)-lactate + NAD+ <-> pyruvate + NADH + H+ | cytosol | - | (LF82_0496) or (LF82_1173) | -